A KEGG organism pathway
Organism: Acinetobacter baumannii BJAB07104 (Prokaryotes > Bacteria > other Gammaproteobacteria > Acinetobacter)
The steps and any description are KEGG's general ones. This genome's genes are matched to them by orthology.

[Reaction sequence 1 (genes listed for only part of it)]
Step 1: L-Tyrosine <=> 3-(4-Hydroxyphenyl)pyruvate. L-Tyrosine + 2-Oxoglutarate <=> 3-(4-Hydroxyphenyl)pyruvate + L-Glutamate (R00734, EC 2.6.1.1, 2.6.1.57, 2.6.1.9). Catalysed by aspartate aminotransferase: BJAB07104_02875; histidinol-phosphate aminotransferase: BJAB07104_00682; aromatic-amino-acid transaminase: BJAB07104_00112.
Step 2: 3-(4-Hydroxyphenyl)pyruvate => Homogentisate. 3-(4-Hydroxyphenyl)pyruvate + Oxygen <=> Homogentisate + CO2 (R02521, EC 1.13.11.27). Catalysed by 4-hydroxyphenylpyruvate dioxygenase: BJAB07104_03714.
Step 3: Homogentisate => 4-Maleylacetoacetate. Reaction R02519. No gene is listed for this step.
Step 4: 4-Maleylacetoacetate <=> 4-Fumarylacetoacetate (R03181, EC 5.2.1.2). Catalysed by maleylacetoacetate isomerase: BJAB07104_03711.
Step 5: 4-Fumarylacetoacetate => Acetoacetate + Fumarate. Acetoacetate + Fumarate <=> 4-Fumarylacetoacetate + H2O (R01364, EC 3.7.1.2). Catalysed by fumarylacetoacetase: BJAB07104_03710.

[Further reactions]
5-Carboxymethyl-2-hydroxymuconate <=> 5-Carboxy-2-oxohept-3-enedioate (R04379, EC 5.3.3.10). Catalysed by 5-carboxymethyl-2-hydroxymuconate isomerase: BJAB07104_02453.
3,4-Dihydroxyphenylacetaldehyde => 3,4-Dihydroxyphenylacetate. 3,4-Dihydroxyphenylacetaldehyde + NAD+ + H2O <=> 3,4-Dihydroxyphenylacetate + NADH + H+ (R03300, EC 1.2.1.39). Catalysed by phenylacetaldehyde dehydrogenase: BJAB07104_01775.
Tyramine => 4-Hydroxyphenylacetaldehyde. Tyramine + H2O + Oxygen <=> 4-Hydroxyphenylacetaldehyde + Ammonia + Hydrogen peroxide (R02382, EC 1.4.3.21). Catalysed by primary-amine oxidase: BJAB07104_01773.
4-Hydroxyphenylacetaldehyde <=> 4-Hydroxyphenylacetate. 4-Hydroxyphenylacetaldehyde + NAD+ + H2O <=> 4-Hydroxyphenylacetate + NADH + H+ (R02695, EC 1.2.1.39). Catalysed by phenylacetaldehyde dehydrogenase: BJAB07104_01775.
4-Hydroxyphenylacetate => 3,4-Dihydroxyphenylacetate. 4-Hydroxyphenylacetate + Oxygen + NADH + H+ <=> 3,4-Dihydroxyphenylacetate + NAD+ + H2O (R02698, EC 1.14.14.9). Catalysed by 4-hydroxyphenylacetate 3-hydroxylase, reductase component: BJAB07104_01771.
Succinate semialdehyde => Succinate. Succinate semialdehyde + NAD+ + H2O <=> Succinate + NADH + H+ (R00713, EC 1.2.1.16). Catalysed by succinate-semialdehyde dehydrogenase / glutarate-semialdehyde dehydrogenase: BJAB07104_00857, BJAB07104_02390, BJAB07104_03569.
Succinate semialdehyde => Succinate. Succinate semialdehyde + NADP+ + H2O <=> Succinate + NADPH + H+ (R00714, EC 1.2.1.16, 1.2.1.79). Catalysed by succinate-semialdehyde dehydrogenase / glutarate-semialdehyde dehydrogenase: BJAB07104_00857, BJAB07104_02390, BJAB07104_03569.
Dopamine => 3,4-Dihydroxyphenylacetaldehyde. Dopamine + H2O + Oxygen <=> 3,4-Dihydroxyphenylacetaldehyde + Ammonia + Hydrogen peroxide (R04300, EC 1.4.3.21). Catalysed by primary-amine oxidase: BJAB07104_01773.
3,4-Dihydroxyphenylethyleneglycol <=> 3,4-Dihydroxymandelaldehyde. 3,4-Dihydroxyphenylethyleneglycol + NAD+ <=> 3,4-Dihydroxymandelaldehyde + NADH + H+ (R04880, EC 1.1.1.1). Catalysed by S-(hydroxymethyl)glutathione dehydrogenase / alcohol dehydrogenase: BJAB07104_01941; alcohol dehydrogenase: BJAB07104_02455.

This pathway is Tyrosine metabolism - Acinetobacter baumannii BJAB07104.
KEGG pathway abj00350
Class: Metabolism > Amino acid metabolism
